# Degradation of aromatic compounds - Streptomyces dengpaensis
KEGG pathway sdx01220
Organism: Streptomyces dengpaensis (Prokaryotes > Bacteria > Actinomycetota > Streptomyces)
Derived from the reference map by orthology, which does not show that the pathway is active here.
Class: Pathway map

[Trans-cinnamate degradation, trans-cinnamate => acetyl-CoA (module M00545, partly present)]
1. trans-Cinnamate => cis-3-(3-Carboxyethenyl)-3,5-cyclohexadiene-1,2-diol. trans-Cinnamate + Oxygen + NADH + H+ <=> cis-3-(3-Carboxyethenyl)-3,5-cyclohexadiene-1,2-diol + NAD+ (R06783, EC 1.14.12.19). Catalysed by 3-phenylpropionate/trans-cinnamate dioxygenase ferredoxin reductase component: C4B68_19810, C4B68_27465, C4B68_29630, C4B68_38265; 3-phenylpropionate/trans-cinnamate dioxygenase ferredoxin component: C4B68_30800, C4B68_37370.
2. cis-3-(3-Carboxyethenyl)-3,5-cyclohexadiene-1,2-diol => trans-2,3-Dihydroxycinnamate. Reaction R06785. No gene is listed for this step.
3. From the substrate of step 1: trans-Cinnamate => trans-3-Hydroxycinnamate. Reaction R06781. No gene is listed for this step.
4. trans-3-Hydroxycinnamate => trans-2,3-Dihydroxycinnamate. trans-3-Hydroxycinnamate + Oxygen + NADH + H+ <=> trans-2,3-Dihydroxycinnamate + H2O + NAD+ (R06787, EC 1.14.13.127). Catalysed by 3-(3-hydroxy-phenyl)propionate hydroxylase: C4B68_19760.
5. trans-2,3-Dihydroxycinnamate => 2-Hydroxy-6-ketononatrienedioate. Reaction R06788. No gene is listed for this step.
6. 2-Hydroxy-6-ketononatrienedioate => 2-Hydroxy-2,4-pentadienoate. Reaction R06789. No gene is listed for this step.
7. 2-Hydroxy-2,4-pentadienoate => 4-Hydroxy-2-oxopentanoate. 2-Hydroxy-2,4-pentadienoate + H2O <=> 4-Hydroxy-2-oxopentanoate (R02601, EC 4.2.1.80). Catalysed by 2-keto-4-pentenoate hydratase: C4B68_37450.
8. 4-Hydroxy-2-oxopentanoate => Acetaldehyde. Acetaldehyde + Pyruvate <=> 4-Hydroxy-2-oxopentanoate (R00750, EC 4.1.3.39). Catalysed by 4-hydroxy 2-oxovalerate aldolase: dmpG (C4B68_37440).
9. Acetaldehyde => Acetyl-CoA. Acetaldehyde + CoA + NAD+ <=> Acetyl-CoA + NADH + H+ (R00228, EC 1.2.1.10). Catalysed by acetaldehyde dehydrogenase: C4B68_37445.

[Further reactions]
- 5-Carboxymethyl-2-hydroxymuconate <=> 5-Carboxy-2-oxohept-3-enedioate (R04379, EC 5.3.3.10). Catalysed by 5-carboxymethyl-2-hydroxymuconate isomerase: C4B68_29095.
- 2-Oxo-2,3-dihydrofuran-5-acetate => 3-Oxoadipate. 2-Oxo-2,3-dihydrofuran-5-acetate + H2O <=> 3-Oxoadipate (R02991, EC 3.1.1.24). Catalysed by 3-oxoadipate enol-lactonase / 4-carboxymuconolactone decarboxylase: C4B68_05160, pcaC (C4B68_06820).
- 3,4-Dihydroxybenzoate => 3-Carboxy-cis,cis-muconate. 3,4-Dihydroxybenzoate + Oxygen <=> 3-Carboxy-cis,cis-muconate (R01631, EC 1.13.11.3). Catalysed by protocatechuate 3,4-dioxygenase, alpha subunit: pcaG (C4B68_05150); protocatechuate 3,4-dioxygenase, beta subunit: pcaH (C4B68_05145).
- 3-Carboxy-cis,cis-muconate => 2-Carboxy-2,5-dihydro-5-oxofuran-2-acetate. 2-Carboxy-2,5-dihydro-5-oxofuran-2-acetate <=> 3-Carboxy-cis,cis-muconate (R03307, EC 5.5.1.2). Catalysed by 3-carboxy-cis,cis-muconate cycloisomerase: pcaB (C4B68_05155).
- 2-Carboxy-2,5-dihydro-5-oxofuran-2-acetate => 2-Oxo-2,3-dihydrofuran-5-acetate. 2-Carboxy-2,5-dihydro-5-oxofuran-2-acetate <=> 2-Oxo-2,3-dihydrofuran-5-acetate + CO2 (R03470, EC 4.1.1.44). Catalysed by 4-carboxymuconolactone decarboxylase: C4B68_32945; 3-oxoadipate enol-lactonase / 4-carboxymuconolactone decarboxylase: C4B68_05160, pcaC.
- 4-Hydroxybenzoate => 3,4-Dihydroxybenzoate. 4-Hydroxybenzoate + Oxygen + NADPH + H+ <=> 3,4-Dihydroxybenzoate + NADP+ + H2O (R01298, EC 1.14.13.2). Catalysed by p-hydroxybenzoate 3-monooxygenase: C4B68_02855, C4B68_03710.
- Phenol => 4-Hydroxybenzoate. 4-Hydroxybenzoate <=> Phenol + CO2 (R01238, EC 4.1.1.61). Catalysed by flavin prenyltransferase: C4B68_17060.
- epsilon-Caprolactone => 6-Hydroxyhexanoic acid. epsilon-Caprolactone + H2O <=> 6-Hydroxyhexanoic acid (R03751, EC 3.1.1.83). Catalysed by epsilon-lactone hydrolase: C4B68_05970.
- Adipate semialdehyde => Adipate. Adipate semialdehyde + NADP+ + H2O <=> Adipate + NADPH + H+ (R05099, EC 1.2.1.4). Catalysed by NADP-dependent aldehyde dehydrogenase: C4B68_30950.
- 4-Hydroxyphenylacetate => 3,4-Dihydroxyphenylacetate. 4-Hydroxyphenylacetate + Oxygen + NADH + H+ <=> 3,4-Dihydroxyphenylacetate + NAD+ + H2O (R02698, EC 1.14.14.9). Catalysed by 4-hydroxyphenylacetate 3-monooxygenase: C4B68_05245.
- 2,4-Dichlorophenol => 3,5-Dichlorocatechol. 2,4-Dichlorophenol + Oxygen + NADPH + H+ <=> 3,5-Dichlorocatechol + NADP+ + H2O (R03997, EC 1.14.13.20). Catalysed by 2,4-dichlorophenol 6-monooxygenase: C4B68_17110.
- 2-Chloromaleylacetate => 2-Maleylacetate. 2-Chloromaleylacetate + NADH <=> 2-Maleylacetate + NAD+ + Cl- (R05355, EC 1.3.1.32). Catalysed by maleylacetate reductase: C4B68_05250, C4B68_17115.
- 4-Chlorophenol => 4-Chlorocatechol. 4-Chlorophenol + Oxygen + NADPH + H+ <=> 4-Chlorocatechol + NADP+ + H2O (R05441, EC 1.14.13.20). Catalysed by 2,4-dichlorophenol 6-monooxygenase: C4B68_17110.
- (4R,7R)-4-Isopropenyl-7-methyl-2-oxo-oxepanone => (3R)-6-Hydroxy-3-isopropenyl-heptanoate. (4R,7R)-4-Isopropenyl-7-methyl-2-oxo-oxepanone + H2O <=> (3R)-6-Hydroxy-3-isopropenyl-heptanoate (R06390, EC 3.1.1.83). Catalysed by epsilon-lactone hydrolase: C4B68_05970.
- 3-(3-Hydroxyphenyl)propanoic acid => 3-(2,3-Dihydroxyphenyl)propanoate. 3-(3-Hydroxyphenyl)propanoic acid + Oxygen + NADH + H+ <=> 3-(2,3-Dihydroxyphenyl)propanoate + H2O + NAD+ (R06786, EC 1.14.13.127). Catalysed by 3-(3-hydroxy-phenyl)propionate hydroxylase: C4B68_19760.
- Phenylpropanoate => cis-3-(Carboxy-ethyl)-3,5-cyclo-hexadiene-1,2-diol. Phenylpropanoate + Oxygen + NADH + H+ <=> cis-3-(Carboxy-ethyl)-3,5-cyclo-hexadiene-1,2-diol + NAD+ (R06782, EC 1.14.12.19). Catalysed by 3-phenylpropionate/trans-cinnamate dioxygenase ferredoxin reductase component: C4B68_19810, C4B68_27465, C4B68_29630, C4B68_38265; 3-phenylpropionate/trans-cinnamate dioxygenase ferredoxin component: C4B68_30800, C4B68_37370.
- 1-Hydroxymethylnaphthalene => 1-Naphthaldehyde. 1-Hydroxymethylnaphthalene + NAD+ <=> 1-Naphthaldehyde + NADH + H+ (R06917, EC 1.1.1.1). Catalysed by S-(hydroxymethyl)glutathione dehydrogenase / alcohol dehydrogenase: C4B68_28355, C4B68_32035; alcohol dehydrogenase, propanol-preferring: C4B68_01830, C4B68_01925, C4B68_26305, C4B68_36965, C4B68_37505.
- (2-Naphthyl)methanol => 2-Naphthaldehyde. (2-Naphthyl)methanol + NAD+ <=> 2-Naphthaldehyde + NADH + H+ (R06927, EC 1.1.1.1). Catalysed by S-(hydroxymethyl)glutathione dehydrogenase / alcohol dehydrogenase: C4B68_28355, C4B68_32035; alcohol dehydrogenase, propanol-preferring: C4B68_01830, C4B68_01925, C4B68_26305, C4B68_36965, C4B68_37505.
- 2-Bromomaleylacetate => 2-Maleylacetate. 2-Bromomaleylacetate + NADH + H+ <=> 2-Maleylacetate + NAD+ + Bromide (R07781, EC 1.3.1.32). Catalysed by maleylacetate reductase: C4B68_05250, C4B68_17115.
